Heme synthesis in Paenibacillus barengoltzii G22
Subsystem of AGORA 1.03 Paenibacillus barengoltzii G22, a genome-scale metabolic model of Paenibacillus barengoltzii G22. It holds 10 reactions and 11 genes.

1. glutamate-1-semialdehyde aminotransferase (G1SAT), EC 5.4.3.8
   L-Glutamate 1-semialdehyde <=> 5-Amino-4-oxopentanoate  (cytosol)
   Genes: g.31355.CDS.609 or g.31355.CDS.3210

2. Porphobilinogen Synthase (PPBNGS), EC 4.2.1.24
   2 5-Amino-4-oxopentanoate => 2 H2O + H+ + Porphobilinogen  (cytosol)
   Genes: g.31355.CDS.137

3. Hydroxymethylbilane Synthase (HMBS), EC 2.5.1.61, 4.3.1.8
   H2O + 4 Porphobilinogen => Hydroxymethylbilane + 4 Ammonium  (cytosol)
   Genes: g.31355.CDS.640

4. Uroporphyrinogen-Iii Synthase (UPP3S), EC 4.2.1.75
   Hydroxymethylbilane => H2O + Uroporphyrinogen III  (cytosol)
   Genes: g.31355.CDS.3314 or g.31355.CDS.472

5. Uroporphyrinogen Decarboxylase (Uroporphyrinogen Iii) (UPPDC1), EC 4.1.1.37
   4 H+ + Uroporphyrinogen III => 4 CO2 + Coproporphyrinogen III  (cytosol)
   Genes: g.31355.CDS.2619

6. Coproporphyrinogen Oxidase (O2 Required) (CPPPGO), EC 1.3.3.3
   Coproporphyrinogen III + 2 H+ + O2 => 2 CO2 + 2 H2O + Protoporphyrinogen IX  (cytosol)
   Genes: g.31355.CDS.760

7. protoporphyrin hydrolase (PPPH)
   3 O2 + 2 Protoporphyrinogen IX => 6 H2O + 2 Protoporphyrin  (cytosol)
   Genes: g.31355.CDS.2731

8. Ferrochelatase, Cytosol (FCLTc)
   Fe2+ + Protoporphyrin => 2 H+ + Protoheme  (cytosol)
   Genes: g.31355.CDS.2615

9. Heme O synthase (HEMEOS), EC 2.5.1.-
   Farnesyl diphosphate + H2O + Protoheme => Heme O + Diphosphate  (cytosol)
   Genes: g.31355.CDS.982

10. uroporphyrinogen decarboxylase (uroporphyrinogen I) (UPPDC2b)
   UroporphyrinogenI + 4 H+ => 4 CO2 + Coproporphyrinogen I  (cytosol)
   Genes: g.31355.CDS.2619